thiazole component of thiamine diphosphate biosynthesis I in an organism or community that the file does not name
Subsystem of output_pathwaytools_IAI1 (PaulineGHG/aucomana), a genome-scale metabolic model of an organism or community that the file does not name. It holds 5 reactions and 4 genes.

1. 1-deoxyxylulose-5-phosphate synthase, thiamine-requiring, FAD-requiring (DXS-RXN)
   H+ + pyruvate + D-glyceraldehyde 3-phosphate → 1-deoxy-D-xylulose 5-phosphate + CO2  (cytosol)
   Genes: ECIAI1_0420

2. thiamin biosynthesis ThiGH complex subunit (THIAZOLSYN2-RXN)
   1-deoxy-D-xylulose 5-phosphate + 2-iminoacetate + a thiocarboxylated-[ThiS sulfur-carrier protein] → 2-[(2R,5Z)-2-carboxy-4-methylthiazol-5(2H)-ylidene]ethyl phosphate + 2 H2O + a [ThiS sulfur-carrier protein]  (cytosol)
   Genes: ECIAI1_4205

3. thiamin biosynthesis ThiGH complex subunit (RXN-11319)
   S-adenosyl-L-methionine + L-tyrosine + NADPH → 2-iminoacetate + 4-methylphenol + 5'-deoxyadenosine + L-methionine + NADP+ + H+  (cytosol)
   Genes: ECIAI1_4204

4. cysteine desulfurase (tRNA sulfurtransferase), PLP-dependent (RXN-14382)
   an [L-cysteine desulfurase]-S-sulfanyl-L-cysteine + a [ThiI sulfur-carrier protein]-L-cysteine → an [L-cysteine desulfurase]-L-cysteine + a [ThiI sulfur-carrier protein]-S-sulfanyl-L-cysteine  (cytosol)
   Genes: ECIAI1_2582

5. cysteine desulfurase (tRNA sulfurtransferase), PLP-dependent (RXN0-308)
   L-cysteine + an [L-cysteine desulfurase]-L-cysteine → L-alanine + an [L-cysteine desulfurase]-S-sulfanyl-L-cysteine  (cytosol)
   Genes: ECIAI1_2582